Nucleotide metabolism - Candidatus Phytoplasma solani
KEGG pathway psol01232
Organism: Candidatus Phytoplasma solani (Prokaryotes > Bacteria > Mycoplasmatota > Phytoplasma)
Genes are placed on KEGG's reference pathway by orthology. The organism may not use every step.
Only part of this genome's gene assignments is listed here.
Class: Pathway map

## Deoxyribonucleotide biosynthesis, ADP/GDP/CDP/UDP => dATP/dGTP/dCTP/dUTP (module M00053, partly present)
(1) ADP => dADP. dADP + Thioredoxin disulfide + H2O <=> Thioredoxin + ADP (R02017, EC 1.17.4.1). Catalysed by ribonucleoside-diphosphate reductase alpha chain: nrdA (S284_03170); ribonucleoside-diphosphate reductase beta chain: nrdF (S284_02460).
(2) dADP <=> dATP. Reaction R01137.
(3) New starting compound: GDP => dGDP. dGDP + Thioredoxin disulfide + H2O <=> GDP + Thioredoxin (R02019, EC 1.17.4.1). Catalysed by ribonucleoside-diphosphate reductase alpha chain: nrdA; ribonucleoside-diphosphate reductase beta chain: nrdF.
(4) dGDP <=> dGTP. Reaction R01857.
(5) New starting compound: CDP => dCDP. dCDP + Thioredoxin disulfide + H2O <=> Thioredoxin + CDP (R02024, EC 1.17.4.1). Catalysed by ribonucleoside-diphosphate reductase alpha chain: nrdA; ribonucleoside-diphosphate reductase beta chain: nrdF.
(6) dCDP <=> dCTP. Reaction R02326.
(7) New starting compound: UDP <=> dUDP. dUDP + Thioredoxin disulfide + H2O <=> Thioredoxin + UDP (R02018, EC 1.17.4.1). Catalysed by ribonucleoside-diphosphate reductase alpha chain: nrdA; ribonucleoside-diphosphate reductase beta chain: nrdF.
(8) dUDP <=> dUTP. Reaction R02331.

## Pyrimidine deoxyribonucleotide biosynthesis, UDP => dTTP (module M00938, partly present)
(1) UDP <=> dUDP. Reaction R02018 (nrdA, nrdF), as in step 7 of module M00053.
(2) dUDP <=> dUTP. Reaction R02331.
(3) dUTP => dUMP. dUTP + H2O <=> dUMP + Diphosphate (R02100, EC 3.6.1.23). Catalysed by dUTP diphosphatase: dut (S284_04880).
(4) dUMP => dTMP. dUMP + 5,10-Methylenetetrahydrofolate <=> Dihydrofolate + dTMP (R02101, EC 2.1.1.45). Catalysed by thymidylate synthase: thyA (S284_03480).
(5) dTMP => dTDP. ATP + dTMP <=> ADP + dTDP (R02094, EC 2.7.4.9). Catalysed by dTMP kinase: tmk1 (S284_00590), tmk2 (S284_01060), tmk3 (S284_02410).
(6) dTDP <=> dTTP. Reaction R02093.

## Pyrimidine ribonucleotide biosynthesis, UMP => UDP/UTP,CDP/CTP (module M00052, partly present)
(1) UMP <=> UDP. ATP + UMP <=> ADP + UDP (R00158, EC 2.7.4.22). Catalysed by uridylate kinase: pyrH (S284_04910).
(2) UDP <=> UTP. Reaction R00156.
(3) UTP => CTP. ATP + UTP + Ammonia <=> ADP + Orthophosphate + CTP (R00571, EC 6.3.4.2). Catalysed by CTP synthase: pyrG (S284_02930). Alternatively: ATP + UTP + L-Glutamine + H2O <=> ADP + Orthophosphate + CTP + L-Glutamate (R00573, EC 6.3.4.2). Catalysed by CTP synthase: pyrG.
(4) CTP <=> CDP. Reaction R00570.

## Further reactions
* AMP <=> ADP. ATP + AMP <=> 2 ADP (R00127, EC 2.7.4.3). Catalysed by adenylate kinase: adk (S284_01580).
* GMP <=> GDP. ATP + GMP <=> ADP + GDP (R00332, EC 2.7.4.8). Catalysed by guanylate kinase: gmk (S284_05070).
* dGMP <=> dGDP. ATP + dGMP <=> ADP + dGDP (R02090, EC 2.7.4.8). Catalysed by guanylate kinase: gmk.
* CMP <=> CDP. ATP + CMP <=> ADP + CDP (R00512, EC 2.7.4.25). Catalysed by CMP/dCMP kinase: cmk (S284_02200).
* dUMP => dUDP. ATP + dUMP <=> ADP + dUDP (R02098, EC 2.7.4.9). Catalysed by dTMP kinase: tmk1, tmk2, tmk3.
* Deoxyuridine => dUMP. ATP + Deoxyuridine <=> ADP + dUMP (R02099, EC 2.7.1.21). Catalysed by thymidine kinase: tdk (S284_04250).
* dCMP <=> dCDP. ATP + dCMP <=> ADP + dCDP (R01665, EC 2.7.4.25). Catalysed by CMP/dCMP kinase: cmk.
* Thymidine => dTMP. ATP + Thymidine <=> ADP + dTMP (R01567, EC 2.7.1.21). Catalysed by thymidine kinase: tdk.
* dAMP <=> dADP. ATP + dAMP <=> ADP + dADP (R01547, EC 2.7.4.3). Catalysed by adenylate kinase: adk.
